Degradation of aromatic compounds - Microbacterium elymi
KEGG pathway mely01220
Organism: Microbacterium elymi (Prokaryotes > Bacteria > Actinomycetota > Microbacterium)
The steps and any description are KEGG's general ones. This genome's genes are matched to them by orthology.
Only part of this genome's gene assignments is listed here.
Class: Pathway map

Microorganisms are known to be capable of degrading diverse chemical substances including man-made chemicals in the environment that are mostly aromatic compounds. This diagram illustrates combination patterns of reaction modules for biodegradation of aromatic compounds, consisting of three main types of ring dihydroxylation modules, followed by meta- or ortho-cleavage modules, together with an optional preprocessing module for converting methyl group to carboxyl group on the aromatic ring.

## Reactions
Catechol => 2-Hydroxymuconate semialdehyde. Catechol + Oxygen <=> 2-Hydroxymuconate semialdehyde (R00816, EC 1.13.11.2). Catalysed by catechol 2,3-dioxygenase: L2X98_23955.
4-Methylcatechol => 2-Hydroxy-5-methyl-cis,cis-muconic semialdehyde. 4-Methylcatechol + Oxygen <=> 2-Hydroxy-5-methyl-cis,cis-muconic semialdehyde (R05295, EC 1.13.11.2). Catalysed by catechol 2,3-dioxygenase: L2X98_23955.
2-Hydroxy-5-carboxymethylmuconate semialdehyde => 5-Carboxymethyl-2-hydroxymuconate. 2-Hydroxy-5-carboxymethylmuconate semialdehyde + NAD+ + H2O <=> 5-Carboxymethyl-2-hydroxymuconate + NADH + H+ (R04418, EC 1.2.1.60). Catalysed by 5-carboxymethyl-2-hydroxymuconic-semialdehyde dehydrogenase: hpaE (L2X98_09960).
3,4-Dihydroxybenzoate => 3-Carboxy-cis,cis-muconate. 3,4-Dihydroxybenzoate + Oxygen <=> 3-Carboxy-cis,cis-muconate (R01631, EC 1.13.11.3). Catalysed by protocatechuate 3,4-dioxygenase, alpha subunit: pcaG (L2X98_24425); protocatechuate 3,4-dioxygenase, beta subunit: pcaH (L2X98_24430).
3-Carboxy-cis,cis-muconate => 2-Carboxy-2,5-dihydro-5-oxofuran-2-acetate. 2-Carboxy-2,5-dihydro-5-oxofuran-2-acetate <=> 3-Carboxy-cis,cis-muconate (R03307, EC 5.5.1.2). Catalysed by 3-carboxy-cis,cis-muconate cycloisomerase: L2X98_24420.
2,3-Dihydroxytoluene => 2-Hydroxy-6-keto-2,4-heptadienoate. 2,3-Dihydroxytoluene + Oxygen <=> 2-Hydroxy-6-keto-2,4-heptadienoate (R04089, EC 1.13.11.2). Catalysed by catechol 2,3-dioxygenase: L2X98_23955.
3-Vinylcatechol => 2-Hydroxy-6-oxoocta-2,4,7-trienoate. 3-Vinylcatechol + Oxygen <=> 2-Hydroxy-6-oxoocta-2,4,7-trienoate (R05404, EC 1.13.11.2). Catalysed by catechol 2,3-dioxygenase: L2X98_23955.
2,4-Dichlorophenol => 3,5-Dichlorocatechol. 2,4-Dichlorophenol + Oxygen + NADPH + H+ <=> 3,5-Dichlorocatechol + NADP+ + H2O (R03997, EC 1.14.13.20). Catalysed by 2,4-dichlorophenol 6-monooxygenase: L2X98_27600, L2X98_30500.
4-Chlorophenol => 4-Chlorocatechol. 4-Chlorophenol + Oxygen + NADPH + H+ <=> 4-Chlorocatechol + NADP+ + H2O (R05441, EC 1.14.13.20). Catalysed by 2,4-dichlorophenol 6-monooxygenase: L2X98_27600, L2X98_30500.
1-Hydroxymethylnaphthalene => 1-Naphthaldehyde. 1-Hydroxymethylnaphthalene + NAD+ <=> 1-Naphthaldehyde + NADH + H+ (R06917, EC 1.1.1.1). Catalysed by alcohol dehydrogenase, propanol-preferring: L2X98_30940.
(2-Naphthyl)methanol => 2-Naphthaldehyde. (2-Naphthyl)methanol + NAD+ <=> 2-Naphthaldehyde + NADH + H+ (R06927, EC 1.1.1.1). Catalysed by alcohol dehydrogenase, propanol-preferring: L2X98_30940.
